One subsystem of miBC2022_Adlercreutzia_aquisgranensis_DSM108611-draft (thh32/MiMiC2), a genome-scale metabolic model of an organism or community that the file does not name: 3 reactions and 2 genes.

reaction | equation | compartment | EC | gene rule | PMID
L-Leucine:2-oxoglutarate aminotransferase | 2-Oxoglutarate + L-Leucine ⇌ L-Glutamate + 4MOP | cytosol | 2.6.1.6, 2.6.1.42 | NODE_7_length_156666_cov_373.657805_83522_82350 or NODE_8_length_153514_cov_386.086205_110676_109777 | -
L-Valine:2-oxoglutarate aminotransferase | 2-Oxoglutarate + L-Valine ⇌ L-Glutamate + 3-Methyl-2-oxobutanoate | cytosol | 2.6.1.6, 2.6.1.42 | NODE_7_length_156666_cov_373.657805_83522_82350 or NODE_8_length_153514_cov_386.086205_110676_109777 | -
L-Isoleucine:2-oxoglutarate aminotransferase | 2-Oxoglutarate + L-Isoleucine ⇌ L-Glutamate + 3MOP | cytosol | 2.6.1.6, 2.6.1.42 | NODE_7_length_156666_cov_373.657805_83522_82350 or NODE_8_length_153514_cov_386.086205_110676_109777 | -

Subsystem: L-valine degradation I